One subsystem of Lactobacillus plantarum strain RI-165 (Tjmoutinho/Lactobacillus), a genome-scale metabolic model of Lactiplantibacillus plantarum: 8 reactions and 10 genes.
The model file names no subsystems; reactions are grouped by the subsystem or pathway that their identifiers have in BiGG, VMH, KEGG or MetaCyc, so a group may be only a fragment of its pathway.

1. Xylitol:NAD+ 2-oxidoreductase (D-xylulose-forming), EC 1.1.1.9
   NAD + Xylitol <=> NADH + H+ + D-Lyxulose  (cytosol)
   Genes: 1590_._357_._peg_._3166

2. D-xylose aldose-ketose-isomerase, EC 5.3.1.5
   Xylose <=> D-Lyxulose  (cytosol)
   Genes: 1590_._357_._peg_._2738

3. ATP:D-ribulose 5-phosphotransferase, EC 2.7.1.16, 2.7.1.47
   ATP + D-Ribulose <=> ADP + H+ + D-Ribulose5-phosphate  (cytosol)
   Genes: 1590_._357_._peg_._480

4. UTP:alpha-D-glucose-1-phosphate uridylyltransferase, EC 2.7.7.9
   UTP + Glucose-1-phosphate <=> PPi + UDP-glucose  (cytosol)
   Genes: 1590_._357_._peg_._2133

5. L-ribulose-5-phosphate 3-epimerase, EC 5.-.-.-, 5.1.3.1, 5.1.3.22
   L-ribulose-5-phosphate <=> L-Xylulose 5-phosphate  (cytosol)
   Genes: 1590_._357_._peg_._988

6. L-Arabitol:NADP+ 1-oxidoreductase, EC 1.1.1.21
   NADP + L-Lyxitol <=> NADPH + H+ + L-Arabinose  (cytosol)
   Genes: 1590_._357_._peg_._1407 or 1590_._357_._peg_._502

7. L-Arabinose aldose-ketose-isomerase, EC 5.3.1.4
   L-Arabinose <=> L-Ribulose  (cytosol)
   Genes: 1590_._357_._peg_._1319

8. L-xylulose 1-phosphate glycolaldehyde-lyase (glycerone-phosphate-forming), EC 4.1.2.19
   L-Xylulose 1-phosphate <=> Glycerone-phosphate + Glycolaldehyde  (cytosol)
   Genes: 1590_._357_._peg_._1051 or 1590_._357_._peg_._2806

Subsystem: Pentose and glucuronate interconversions